160.25 (emmamglass/PATHGENN): Porphyrin and chlorophyll metabolism
Organism: Treponema pallidum
5 reactions and 8 genes.
The model file names no subsystems; reactions are grouped by the subsystem or pathway that their identifiers have in BiGG, VMH, KEGG or MetaCyc, so a group may be only a fragment of its pathway.
The model names genes by KEGG entries, such as ssg:Selsp_1763. These are probably homologs, not this organism's own genes.

- CoproporphyrinogenIII + 2 S-Adenosyl-L-methionine <-> 2 L-Methionine + ProtoporphyrinogenIX + 2 5'-Deoxyadenosine + 2 CO2 in the cytosol. Coproporphyrinogen-Iii:S-Adenosyl-L-Methionine Oxidoreductase(Decarboxylating) (EC 1.3.98.3, 1.3.99.22), encoded by ssg:Selsp_1763 or dfg:B0537_14340.
- Mg + Protoporphyrin + H2O + ATP <-> Mg-protoporphyrin IX + ADP + Phosphate + 3 H+ in the cytosol. Magnesium-protoporphyrin IX chelatase (EC 6.6.1.1), encoded by cdh:CDB402_1400.
- alpha-Ribazole 5'-phosphate + H2O -> alpha-Ribazole + Phosphate in the cytosol. alpha-ribazole 5-phosphate phosphatase (EC 3.1.3.73), encoded by kre:GWK63_00375.
- Cobalt-precorrin 5B + S-Adenosyl-L-methionine <-> Cobalt-precorrin 6 + S-Adenosyl-homocysteine + H+ in the cytosol. S-Adenosyl-L-Methionine:Cobalt-Precorrin-5B (C1)-Methyltransferase (EC 2.1.1.195), encoded by fpr:FP2_02770 or fpra:CG447_11805 or pth:PTH_0951.
- L-Glutamate1-semialdehyde <-> 5-Aminolevulinate in the cytosol. (S)-4-Amino-5-oxopentanoate 4,5-aminomutase (EC 5.4.3.8), encoded by mgy:MGMSRv2__0130.